KBase model GCF_000767055.1: Amino sugar and nucleotide sugar metabolism
Organism: Corynebacterium doosanense CAU 212 = DSM 45436
7 reactions and 7 genes.
The model file names no subsystems; reactions are grouped by the subsystem or pathway that their identifiers have in BiGG, VMH, KEGG or MetaCyc, so a group may be only a fragment of its pathway.

reaction | equation | compartment | EC | gene rule | PMID
rxn02285_c0: UDP-N-acetylmuramate:NADP+ oxidoreductase | NADP + UDP-MurNAc <=> NADPH + H+ + UDP-N-acetylglucosamine enolpyruvate | cytosol | 1.1.1.158, 1.3.1.98 | CDOO_RS02155 | -
rxn00461_c0: Phosphoenolpyruvate:UDP-N-acetyl-D-glucosamine 1-carboxyvinyl-transferase | UDP-N-acetylglucosamine + Phosphoenolpyruvate <=> Phosphate + UDP-N-acetylglucosamine enolpyruvate | cytosol | 2.5.1.7 | CDOO_RS10945 | -
rxn00016_c0: chitobiose N-acetylglucosaminohydrolase | H2O + Chitobiose => 2 N-Acetyl-D-glucosamine | cytosol | 3.2.1.52 | CDOO_RS12200 | -
rxn03638_c0: Acetyl-CoA:D-glucosamine-1-phosphate N-acetyltransferase | Acetyl-CoA + D-Glucosamine1-phosphate => CoA + H+ + N-Acetyl-D-glucosamine1-phosphate | cytosol | 2.3.1.157 | CDOO_RS04500 | -
rxn00293_c0: UTP:N-acetyl-alpha-D-glucosamine-1-phosphate uridylyltransferase | UTP + N-Acetyl-D-glucosamine1-phosphate <=> PPi + UDP-N-acetylglucosamine | cytosol | 2.7.7.23 | CDOO_RS04500 | -
rxn00295_c0: UDP-N-acetyl-D-glucosamine 4-epimerase | UDP-N-acetylglucosamine <=> UDP-N-acetyl-D-galactosamine | cytosol | 5.1.3.2, 5.1.3.7 | CDOO_RS08230 and CDOO_RS02030 | -
rxn01485_c0: D-Glucosamine 1-phosphate 1,6-phosphomutase | D-Glucosamine1-phosphate <=> D-Glucosamine phosphate | cytosol | 5.4.2.10 | CDOO_RS02995 | -

Genes: CDOO_RS08230, CDOO_RS02030, CDOO_RS02155, CDOO_RS10945, CDOO_RS12200, CDOO_RS04500, CDOO_RS02995